One subsystem of shewanella_lactate_anaerobic_pyruvate (Paras119/omics_integration), a genome-scale metabolic model of Shewanella oneidensis MR-1: 5 reactions.
The model file names no subsystems; reactions are grouped by the subsystem or pathway that their identifiers have in BiGG, VMH, KEGG or MetaCyc, so a group may be only a fragment of its pathway.

- Pyruvate + Tartronate semialdehyde => 5-Dehydro-4-deoxy-D-glucarate in the cytosol. 5-Dehydro-4-deoxy-D-glucarate tartronate-semialdehyde-lyase (EC 4.1.2.20), no gene assigned.
- 5-Dehydro-4-deoxy-D-glucarate + H2O => D-Glucarate in the cytosol. D-Glucarate hydro-lyase (EC 4.2.1.40), no gene assigned.
- D-Glucarate + 3 H+ + NADH => Glucurone + NAD + 2 H2O in the cytosol. D-Glucuronolactone:NAD+ oxidoreductase (EC 1.2.1.3), no gene assigned.
- H2O + Glucurone => H+ + Glucuronate in the cytosol. D-Glucuronolactone lactonohydrolase (EC 3.1.1.19), no gene assigned.
- Glucuronate + UDP => H2O + UDPglucuronate in the cytosol. UDP-glucuronate glucuronohydrolase (EC 2.4.1.17, 3.2.1.-), no gene assigned.

Subsystem: Ascorbate and aldarate metabolism